One subsystem of Path2Models BMID000000141158, a genome-scale metabolic model of Lactobacillus gasseri (strain ATCC 33323 / DSM 20243): 19 reactions and 36 genes.
The model assigns no subsystems; reactions are grouped by the KEGG pathway of their KEGG reaction, so a group may be only a fragment of its pathway. Arrows are two-way because the pipeline did not curate directions.

- D-fructofuranose 1,6-bisphosphate(4-) <-> D-glyceraldehyde 3-phosphate + glycerone phosphate in the intracellular. D-fructose-1,6-bisphosphate D-glyceraldehyde-3-phosphate-lyase (glycerone-phosphate-forming) (EC 4.1.2.13), encoded by LGAS_RS02295 or MetaCyc_GHTY_467_MONOMER.
- 3-phospho-D-glycerate <-> 2-phospho-D-glycerate in the intracellular. 2-Phospho-D-glycerate 2,3-phosphomutase (EC 5.4.2.1, 5.4.2.4), encoded by LGAS_RS00815 or LGAS_RS01605 or LGAS_RS01630 or LGAS_RS05840 or LGAS_RS08325 or LGAS_RS08650 or LGAS_RS08655 or MetaCyc_GHTY_167_MONOMER or MetaCyc_GHTY_327_MONOMER or MetaCyc_GHTY_332_MONOMER or MetaCyc_GHTY_1188_MONOMER or MetaCyc_GHTY_1692_MONOMER or MetaCyc_GHTY_1760_MONOMER or MetaCyc_GHTY_1761_MONOMER.
- H2O + phosphoenolpyruvate <-> 2-phospho-D-glycerate in the intracellular. 2-phospho-D-glycerate hydro-lyase (phosphoenolpyruvate-forming) (EC 4.2.1.11), encoded by eno or eno or MetaCyc_GHTY_1305_MONOMER or MetaCyc_GHTY_838_MONOMER.
- H(+) + 2-phospho-D-glycerate + ADP <-> D-glycerate + ATP in the intracellular. ATP:(R)-glycerate 2-phosphotransferase (EC 2.7.1.165, 2.7.1.31), encoded by MetaCyc_GHTY_348_MONOMER.
- H(+) + D-fructofuranose 1,6-bisphosphate(4-) + ADP <-> ATP + beta-D-fructofuranose 6-phosphate(2-) in the intracellular. ATP:D-fructose-6-phosphate 1-phosphotransferase (EC 2.7.1.11), encoded by pfkA or MetaCyc_GHTY_881_MONOMER.
- H2O + D-fructofuranose 1,6-bisphosphate(4-) <-> beta-D-fructofuranose 6-phosphate(2-) + phosphate in the intracellular. D-Fructose-1,6-bisphosphate 1-phosphohydrolase (EC 3.1.3.11), encoded by pfkA or MetaCyc_GHTY_1298_MONOMER.
- CoA + acetyl phosphate(2-) <-> acetyl-CoA(4-) + phosphate in the intracellular. acetyl-CoA:phosphate acetyltransferase (EC 2.3.1.8), encoded by pta or MetaCyc_GHTY_1296_MONOMER.
- acetyl-CoA(4-) + glyoxylate <-> (S)-malyl-CoA in the intracellular. (3S)-3-carboxy-3-hydroxypropanoyl-CoA glyoxylate-lyase (acetyl-CoA-forming) (EC 4.1.3.24), no gene assigned.
- CoA + ATP + (S)-malate <-> (S)-malyl-CoA + ADP + phosphate in the intracellular. (S)-Malate:CoA ligase (ADP-forming) (EC 6.2.1.9), no gene assigned.
- H(+) + CO(2) + reduced ferredoxin + acetyl-CoA(4-) <-> CoA + oxidized ferredoxin + pyruvate in the intracellular. pyruvate:ferredoxin 2-oxidoreductase (CoA-acetylating) (EC 1.2.7.-, 1.2.7.1), no gene assigned.
- H2O + pyruvate + ATP <-> 2 H(+) + AMP + phosphoenolpyruvate + phosphate in the intracellular. ATP:pyruvate,water phosphotransferase (EC 2.7.9.2), encoded by pyk.
- H(+) + oxaloacetate + phosphate <-> CO(2) + H2O + phosphoenolpyruvate in the intracellular. phosphate:oxaloacetate carboxy-lyase (adding phosphate;phosphoenolpyruvate-forming) (EC 4.1.1.31), encoded by ppc or LGAS_RS00745.
- formate + NAD(+) <-> NADH(2-) + CO(2) in the intracellular. Formate:NAD+ oxidoreductase (EC 1.2.1.2), no gene assigned.
- H(+) + NADH(2-) + oxaloacetate <-> NAD(+) + (S)-malate in the intracellular. (S)-malate:NAD+ oxidoreductase (EC 1.1.1.299, 1.1.1.37, 1.1.1.38), encoded by MetaCyc_GHTY_269_MONOMER or MetaCyc_GHTY_849_MONOMER.
- acetyl phosphate(2-) + ADP <-> acetate + ATP in the intracellular. ATP:acetate phosphotransferase (EC 2.7.2.1, 2.7.2.15), encoded by LGAS_RS02115 or LGAS_RS06225 or MetaCyc_GHTY_431_MONOMER or MetaCyc_GHTY_1269_MONOMER.
- formaldehyde + glutathione <-> S-(hydroxymethyl)glutathione(1-) in the intracellular. S-(hydroxymethyl)glutathione synthase (EC 4.4.1.22), no gene assigned.
- (6R)-5,10-methylenetetrahydrofolate + H2O + glycine <-> L-serine + (6S)-5,6,7,8-tetrahydrofolate in the intracellular. 5,10-Methylenetetrahydrofolate:glycine hydroxymethyltransferase (EC 2.1.2.1), encoded by glyA or MetaCyc_GHTY_256_MONOMER.
- H2O + glycine + 5,10-methylenetetrahydromethanopterin(3-) <-> L-serine + 5,6,7,8-tetrahydromethanopterin(3-) in the intracellular. 5,10-methylenetetrahydromethanopterin:glycine hydroxymethyltransferase (EC 2.1.2.-, 2.1.2.1), encoded by glyA.
- L-serine + glyoxylate <-> glycine + 3-hydroxypyruvate in the intracellular. L-Serine:glyoxylate aminotransferase (EC 2.6.1.45), encoded by glyA.

Genes: LGAS_RS02295, MetaCyc_GHTY_467_MONOMER, eno, MetaCyc_GHTY_1305_MONOMER, MetaCyc_GHTY_838_MONOMER, LGAS_RS00815, LGAS_RS01605, LGAS_RS01630, LGAS_RS05840, LGAS_RS08325, LGAS_RS08650, LGAS_RS08655, MetaCyc_GHTY_167_MONOMER, MetaCyc_GHTY_327_MONOMER, MetaCyc_GHTY_332_MONOMER, MetaCyc_GHTY_1188_MONOMER, MetaCyc_GHTY_1692_MONOMER, MetaCyc_GHTY_1760_MONOMER, MetaCyc_GHTY_1761_MONOMER, pfkA, MetaCyc_GHTY_881_MONOMER, glyA, MetaCyc_GHTY_256_MONOMER, pta, MetaCyc_GHTY_1296_MONOMER, LGAS_RS02115, LGAS_RS06225, MetaCyc_GHTY_431_MONOMER, MetaCyc_GHTY_1269_MONOMER, ppc, LGAS_RS00745, pyk, MetaCyc_GHTY_1298_MONOMER, MetaCyc_GHTY_348_MONOMER, MetaCyc_GHTY_269_MONOMER, MetaCyc_GHTY_849_MONOMER

Subsystem: Methane metabolism